Generic genome-scale metabolic model of Homo sapiens (jyryu3161/troppo): Butanoate metabolism
Organism: Homo sapiens
4 reactions and 15 genes.

1. HMR_3163, EC 1.3.99.3
   butyryl-CoA + FAD => crotonyl-CoA + FADH2  (mitochondria)
   Genes: ACAD10 or ACADM or ACADS or ACAD8 or ACAD9 or ACADSB or ACAD11
   Evidence: PMID 13295225, 3597357

2. HMR_7709, EC 4.2.1.55
   (R)-3-hydroxybutanoyl-CoA <=> crotonyl-CoA + H2O  (mitochondria)
   Genes: ECHDC2

3. HMR_4461, EC 1.1.1.30
   (R)-3-hydroxybutanoate + NAD+ <=> acetoacetate + H+ + NADH  (mitochondria)
   Genes: BDH1 or BDH2
   Evidence: PMID 1639787, 3355176, 3705199, 475768, 719045, 7686368, 8608144, 8679568

4. HMR_5351, EC 1.1.1.27
   2-hydroxybutyrate + NAD+ <=> 2-oxobutyrate + H+ + NADH  (cytosol)
   Genes: LDHB or UEVLD or LDHC or LDHAL6A or LDHAL6B